Polyamine metabolism in Chlamydomonas reinhardtii
Subsystem of iCre1355_mixo (FarukEfe/McMasterU-iGEM-2025-Modelling), a genome-scale metabolic model of Chlamydomonas reinhardtii. It holds 8 reactions and 15 genes.

reaction | equation | compartment | EC | gene rule | PMID
agmatine deiminase, nucleus | Agmatine + H2O + H+ -> N-carbamoylputrescine + Ammonium | nucleus | 3.5.3.12 | Cre01.g009350.t1.2 or Cre01.g053300.t1.1 | -
arginine decarboxylase, mitochondrial | L-Arginine + H+ -> Agmatine + CO2 | mitochondria | - | Cre02.g105150.t1.1 | -
agmatine deiminase, mitochondria | Agmatine + H2O + H+ -> N-carbamoylputrescine + Ammonium | mitochondria | 3.5.3.12 | Cre01.g009350.t1.2 or Cre01.g053300.t1.1 | -
N-carbamoylputrescine amidase | N-carbamoylputrescine + H2O + H+ -> Putrescine + CO2 + Ammonium | mitochondria | 3.5.1.53 | Cre12.g535750.t1.1 or Cre01.g035300.t1.2 | -
putrescine:oxygen oxidoreductase | Putrescine + O2 + H2O <-> 4-Aminobutanal + Ammonium + Hydrogen peroxide | mitochondria | 1.4.3.10, 1.4.3.22, 1.4.3.6 | Cre13.g572750.t1.1 or Cre13.g572750.t2.1 or Cre13.g572750.t3.1 | -
4-Aminobutyraldehyde:NAD+ oxidoreductase | 4-Aminobutanal + NADP+ + H2O -> 4-Aminobutanoate + NADPH + 2 H+ | mitochondria | 1.2.1, 1.2.1.3 | Cre12.g500150.t1.1 | -
ornithine decarboxylase | L-Ornithine + H+ -> Putrescine + CO2 | cytosol | - | Cre16.g683371.t1.1 or Cre03.g159500.t1.2 or Cre03.g159500.t2.1 or Cre03.g159500.t3.1 or Cre03.g159500.t4.1 or Cre03.g159500.t5.1 | -
ornithine decarboxylase, chloroplast | L-Ornithine + H+ -> Putrescine + CO2 | chloroplast | 4.1.1.17 | Cre16.g683371.t1.1 or Cre03.g159500.t1.2 or Cre03.g159500.t2.1 or Cre03.g159500.t3.1 or Cre03.g159500.t4.1 or Cre03.g159500.t5.1 | -

Genes: Cre13.g572750.t1.1, Cre13.g572750.t2.1, Cre13.g572750.t3.1, Cre12.g500150.t1.1, Cre01.g009350.t1.2, Cre01.g053300.t1.1, Cre02.g105150.t1.1, Cre12.g535750.t1.1, Cre01.g035300.t1.2, Cre16.g683371.t1.1, Cre03.g159500.t1.2, Cre03.g159500.t2.1, Cre03.g159500.t3.1, Cre03.g159500.t4.1, Cre03.g159500.t5.1